A KEGG organism pathway
Organism: Roseibium algicola (Prokaryotes > Bacteria > Alphaproteobacteria > Roseibium) (part 9 of 10)
The steps and any description are KEGG's general ones. This genome's genes are matched to them by orthology.

[Further reactions]
- Indole <=> L-Tryptophan. L-Serine + Indole <=> L-Tryptophan + H2O (R00674, EC 4.2.1.20). Catalysed by tryptophan synthase alpha chain: B0E33_12200; tryptophan synthase beta chain: B0E33_12220.
- 3-Dehydroshikimate <=> Shikimate. Shikimate + NAD+ <=> 3-Dehydroshikimate + NADH + H+ (R06847, EC 1.1.1.24). Catalysed by quinate/shikimate dehydrogenase (NAD+): B0E33_20240.
- Pyridoxal phosphate <=> Pyridoxamine phosphate. Pyridoxamine phosphate + H2O + Oxygen <=> Pyridoxal phosphate + Ammonia + Hydrogen peroxide (R00277, EC 1.4.3.5). Catalysed by pyridoxamine 5'-phosphate oxidase: B0E33_05430.
- Pyridoxamine phosphate <=> Pyridoxamine. ATP + Pyridoxamine <=> ADP + Pyridoxamine phosphate (R02493, EC 2.7.1.35). Catalysed by pyridoxine kinase: B0E33_13840.
- D-Gluconic acid <=> D-Glucono-1,5-lactone. D-Glucono-1,5-lactone + H2O <=> D-Gluconic acid (R01519, EC 3.1.1.17). Catalysed by gluconolactonase: B0E33_29140.
- D-Glucono-1,5-lactone <=> beta-D-Glucose. beta-D-Glucose + NAD+ <=> D-Glucono-1,5-lactone + NADH + H+ (R01520, EC 1.1.1.47). Catalysed by glucose 1-dehydrogenase: B0E33_16225.
- D-Glucono-1,5-lactone <=> beta-D-Glucose. beta-D-Glucose + NADP+ <=> D-Glucono-1,5-lactone + NADPH + H+ (R01521, EC 1.1.1.47). Catalysed by glucose 1-dehydrogenase: B0E33_16225.
- D-Gluconic acid <=> 6-Phospho-D-gluconate. ATP + D-Gluconic acid <=> ADP + 6-Phospho-D-gluconate (R01737, EC 2.7.1.12). Catalysed by gluconokinase: B0E33_03445.
- 2-Dehydro-3-deoxy-D-gluconate <=> (4S)-4,6-Dihydroxy-2,5-dioxohexanoate. 2-Dehydro-3-deoxy-D-gluconate + NAD+ <=> (4S)-4,6-Dihydroxy-2,5-dioxohexanoate + NADH + H+ (R01542, EC 1.1.1.127). Catalysed by 2-dehydro-3-deoxy-D-gluconate 5-dehydrogenase: B0E33_18155.
- Thiamine <=> 5-(2-Hydroxyethyl)-4-methylthiazole + 4-Amino-5-hydroxymethyl-2-methylpyrimidine. Thiamine + H2O <=> 4-Amino-5-hydroxymethyl-2-methylpyrimidine + 5-(2-Hydroxyethyl)-4-methylthiazole + H+ (R02133, EC 3.5.99.2). Catalysed by thiaminase (transcriptional activator TenA): B0E33_14385, B0E33_27075.
- 4-Amino-5-aminomethyl-2-methylpyrimidine <=> 4-Amino-5-hydroxymethyl-2-methylpyrimidine. 4-Amino-5-aminomethyl-2-methylpyrimidine + H2O <=> 4-Amino-5-hydroxymethyl-2-methylpyrimidine + Ammonia (R09993, EC 3.5.99.2). Catalysed by thiaminase (transcriptional activator TenA): B0E33_14385, B0E33_27075.
- Thymine <=> Thymidine. Thymidine + Orthophosphate <=> Thymine + 2-Deoxy-D-ribose 1-phosphate (R01570, EC 2.4.2.4). Catalysed by thymidine phosphorylase: B0E33_07920.
- Thymidine <=> dTMP. ATP + Thymidine <=> ADP + dTMP (R01567, EC 2.7.1.21). Catalysed by thymidine kinase: B0E33_19600.
- dTTP <=> dTMP. dTTP + H2O <=> dTMP + Diphosphate (R11323, EC 3.6.1.9, 3.6.1.-). Catalysed by nucleoside triphosphate diphosphatase: B0E33_26300; nucleoside triphosphate pyrophosphatase: B0E33_04035, B0E33_12315.
- Thymidine <=> dTMP. dTMP + H2O <=> Thymidine + Orthophosphate (R01569, EC 3.1.3.5, 3.1.3.89). Catalysed by 5'/3'-nucleotidase: B0E33_26965; 5'-nucleotidase: B0E33_05910; 5'-nucleotidase / UDP-sugar diphosphatase: B0E33_04025.
- 3-Hydroxypimeloyl-CoA <=> 3-Oxopimeloyl-CoA. 3-Hydroxypimeloyl-CoA + NAD+ <=> 3-Oxopimeloyl-CoA + NADH + H+ (R05305, EC 1.1.1.35). Catalysed by 3-hydroxyacyl-CoA dehydrogenase / enoyl-CoA hydratase / 3-hydroxybutyryl-CoA epimerase: B0E33_05205; 3-hydroxyacyl-CoA dehydrogenase: B0E33_10730.
- Biotin <=> Biotinyl-5'-AMP. ATP + Biotin <=> Diphosphate + Biotinyl-5'-AMP (R01074, EC 6.3.4.15). Catalysed by BirA family transcriptional regulator, biotin operon repressor / biotin---[acetyl-CoA-carboxylase] ligase: B0E33_25560.
- Biotinyl-5'-AMP <=> Holo-[carboxylase]. Biotinyl-5'-AMP + Apo-[carboxylase] <=> AMP + Holo-[carboxylase] (R05145, EC 6.3.4.15). Catalysed by BirA family transcriptional regulator, biotin operon repressor / biotin---[acetyl-CoA-carboxylase] ligase: B0E33_25560.
- (S)-Allantoin <=> (R)(-)-Allantoin (R03925, EC 5.1.99.3). Catalysed by allantoin racemase: B0E33_00470.
- (S)-Ureidoglycine <=> (S)-Ureidoglycolate. (S)-Ureidoglycine + H2O <=> (S)-Ureidoglycolate + Ammonia (R05554, EC 3.5.3.26). Catalysed by (S)-ureidoglycine aminohydrolase: B0E33_00320, B0E33_07040.
- (S)-Ureidoglycolate <=> Urea. (S)-Ureidoglycolate <=> Glyoxylate + Urea (R00776, EC 4.3.2.3). Catalysed by ureidoglycolate lyase: B0E33_07000.
- Urea-1-carboxylate <=> CO2. Urea-1-carboxylate + H2O <=> 2 CO2 + 2 Ammonia (R00005, EC 3.5.1.54). Catalysed by allophanate hydrolase: B0E33_25625.
- Urea <=> HCO3-. Urea + 2 H2O <=> HCO3- + 2 Ammonia (R13420, EC 3.5.1.5). Catalysed by urease subunit alpha: B0E33_12525; urease subunit beta: B0E33_12540; urease subunit gamma: B0E33_12545.
- HCO3- <=> CO2. HCO3- + H+ <=> CO2 + H2O (R10092, EC 4.2.1.1). Catalysed by carbonic anhydrase: B0E33_14270.
- Maltose <=> D-Glucose. Maltose + H2O <=> 2 D-Glucose (R00028, EC 3.2.1.20). Catalysed by alpha-glucosidase: B0E33_07325, B0E33_15425.
- 4a-Hydroxytetrahydrobiopterin <=> Dihydrobiopterin. 4a-Hydroxytetrahydrobiopterin <=> Dihydrobiopterin + H2O (R04734, EC 4.2.1.96). Catalysed by 4a-hydroxytetrahydrobiopterin dehydratase: B0E33_13620.
- Tetrahydrobiopterin <=> 7,8-Dihydrobiopterin. Tetrahydrobiopterin + NADP+ <=> 7,8-Dihydrobiopterin + NADPH + H+ (R11765, EC 1.5.1.3). Catalysed by dihydrofolate reductase: B0E33_21390.
- L-Ornithine <=> L-Proline. L-Ornithine <=> L-Proline + Ammonia (R00671, EC 4.3.1.12). Catalysed by ornithine cyclodeaminase: B0E33_12165.
- Naringenin <=> Naringenin 7-O-beta-D-glucoside. Naringenin 7-O-beta-D-glucoside + H2O <=> Naringenin + beta-D-Glucose (R13081, EC 3.2.1.21). Catalysed by beta-glucosidase: B0E33_21375.
- (S)-4-Hydroxymandelonitrile <=> Dhurrin. Dhurrin + H2O <=> (S)-4-Hydroxymandelonitrile + beta-D-Glucose (R10035, EC 3.2.1.21). Catalysed by beta-glucosidase: B0E33_21375.
- Galactosylceramide <=> Sulfatide. Sulfatide + H2O <=> Galactosylceramide + Sulfate (R04856, EC 3.1.6.1). Catalysed by arylsulfatase: B0E33_00160, B0E33_04160, B0E33_05750, B0E33_12755, B0E33_25265.
- Reduced FMN <=> Dimethylbenzimidazole. Reduced FMN + Oxygen <=> Dimethylbenzimidazole + D-Erythrose 4-phosphate + H2O (R09083, EC 1.13.11.79). Catalysed by 5,6-dimethylbenzimidazole synthase: B0E33_19320.
- Reduced FMN <=> Prenylated FMNH2. Dimethylallyl phosphate + Reduced FMN <=> Prenylated FMNH2 + Orthophosphate (R11225, EC 2.5.1.129). Catalysed by flavin prenyltransferase: B0E33_29480.
- 2-Hydroxyhepta-2,4-dienedioate <=> 2,4-Dihydroxyhept-2-enedioate. 2-Hydroxyhepta-2,4-dienedioate + H2O <=> 2,4-Dihydroxyhept-2-enedioate (R06897, EC 4.2.1.-). Catalysed by 2-oxo-hept-3-ene-1,7-dioate hydratase: B0E33_15575, B0E33_18210.
- 2-Oxohept-3-enedioate <=> 2,4-Dihydroxyhept-2-enedioate. 2-Oxohept-3-enedioate + H2O <=> 2,4-Dihydroxyhept-2-enedioate (R04132, EC 4.2.1.-). Catalysed by 2-oxo-hept-3-ene-1,7-dioate hydratase: B0E33_15575, B0E33_18210.
- Methylamine <=> Formaldehyde. Methylamine + H2O + 2 Amicyanin <=> Formaldehyde + Ammonia + 2 Reduced amicyanin + 2 H+ (R00606, EC 1.4.9.1). Catalysed by quinohemoprotein amine dehydrogenase: B0E33_22635.
- S-(Hydroxymethyl)glutathione <=> S-Formylglutathione. S-(Hydroxymethyl)glutathione + NAD+ <=> S-Formylglutathione + NADH + H+ (R06983, EC 1.1.1.284). Catalysed by S-(hydroxymethyl)glutathione dehydrogenase / alcohol dehydrogenase: B0E33_27790.
- S-Formylglutathione <=> Formate. S-Formylglutathione + H2O <=> Formate + Glutathione (R00527, EC 3.1.2.12). Catalysed by S-formylglutathione hydrolase: B0E33_27785.
- Methylamine <=> N-Methyl-L-glutamate. Methylamine + L-Glutamate <=> Ammonia + N-Methyl-L-glutamate (R01586, EC 2.1.1.21). Catalysed by methylamine---glutamate N-methyltransferase subunit C: B0E33_17120.
- Molybdoenzyme molybdenum cofactor <=> Guanylyl molybdenum cofactor. Molybdoenzyme molybdenum cofactor + GTP <=> Guanylyl molybdenum cofactor + Diphosphate (R11581, EC 2.7.7.77). Catalysed by molybdenum cofactor guanylyltransferase: B0E33_28155.
- Sarcosine <=> Betaine. 2 S-Adenosyl-L-methionine + Sarcosine <=> 2 S-Adenosyl-L-homocysteine + Betaine (R10061, EC 2.1.1.157). Catalysed by glycine/sarcosine/dimethylglycine N-methyltransferase: B0E33_20175.
- 5-Oxoproline <=> L-Glutamate. ATP + 5-Oxoproline + 2 H2O <=> ADP + Orthophosphate + L-Glutamate (R00251, EC 3.5.2.9). Catalysed by 5-oxoprolinase (ATP-hydrolysing): B0E33_21055.
- Propanoate <=> Propanoyl-CoA. ATP + Propanoate + CoA <=> AMP + Diphosphate + Propanoyl-CoA (R00925, EC 6.2.1.1, 6.2.1.17). Catalysed by acetyl-CoA synthetase: B0E33_09805, B0E33_12485, B0E33_14000, B0E33_14570; propionyl-CoA synthetase: prpE (B0E33_16220).
- Propanoate <=> Propanoyl-CoA. Acetyl-CoA + Propanoate <=> Acetate + Propanoyl-CoA (R00928, EC 2.8.3.1). Catalysed by propionate CoA-transferase: B0E33_14670.
- Propanoate <=> Propanoyl phosphate. ATP + Propanoate <=> ADP + Propanoyl phosphate (R01353, EC 2.7.2.1). Catalysed by acetate kinase: B0E33_07855.
- myo-Inositol 4-phosphate <=> myo-Inositol. myo-Inositol 4-phosphate + H2O <=> myo-Inositol + Orthophosphate (R01186, EC 3.1.3.25). Catalysed by myo-inositol-1(or 4)-monophosphatase: B0E33_00735, B0E33_06465, B0E33_14630, B0E33_16295.
- Glycerone <=> Glycerone phosphate. Phosphoenolpyruvate + Glycerone <=> Pyruvate + Glycerone phosphate (R01012, EC 2.7.1.121). Catalysed by phosphoenolpyruvate---glycerone phosphotransferase subunit DhaK: B0E33_29495; phosphoenolpyruvate---glycerone phosphotransferase subunit DhaL: B0E33_29500.
- Glycerone <=> Glycerol. Glycerol + NAD+ <=> Glycerone + NADH + H+ (R01034, EC 1.1.1.6). Catalysed by glycerol dehydrogenase: B0E33_28590.
- 4-Aminobutyraldehyde <=> 4-Aminobutanoate. 4-Aminobutyraldehyde + NADP+ + H2O <=> 4-Aminobutanoate + NADPH + H+ (R01986, EC 1.2.1.3). Catalysed by aldehyde dehydrogenase (NAD+): B0E33_02410, B0E33_05500, B0E33_15180, B0E33_23035.
- 4-Aminobutyraldehyde <=> 4-Aminobutanoate. 4-Aminobutyraldehyde + NAD+ + H2O <=> 4-Aminobutanoate + NADH + H+ (R02549, EC 1.2.1.3). Catalysed by aldehyde dehydrogenase (NAD+): B0E33_02410, B0E33_05500, B0E33_15180, B0E33_23035.
- Putrescine <=> 4-Aminobutyraldehyde. Putrescine + Pyruvate <=> 4-Aminobutyraldehyde + L-Alanine (R08714, EC 2.6.1.113). Catalysed by putrescine---pyruvate transaminase: B0E33_07245.
- Carboxyspermidine <=> Spermidine. Carboxyspermidine <=> Spermidine + CO2 (R09081, EC 4.1.1.96). Catalysed by carboxynorspermidine decarboxylase: B0E33_10480.
- 5-Hydroxy-N-formylkynurenine <=> 5-Hydroxykynurenine. 5-Hydroxy-N-formylkynurenine + H2O <=> 5-Hydroxykynurenine + Formate (R04911, EC 3.5.1.9). Catalysed by arylformamidase: B0E33_25765; arylformamidase: B0E33_07445.
- 3,4-Dihydroxymandelaldehyde <=> 3,4-Dihydroxyphenylethyleneglycol. 3,4-Dihydroxyphenylethyleneglycol + NAD+ <=> 3,4-Dihydroxymandelaldehyde + NADH + H+ (R04880, EC 1.1.1.1). Catalysed by S-(hydroxymethyl)glutathione dehydrogenase / alcohol dehydrogenase: B0E33_27790.
- Creatine <=> Sarcosine. Creatine + H2O <=> Sarcosine + Urea (R01566, EC 3.5.3.3). Catalysed by creatinase: B0E33_10665.
- Creatinine <=> Creatine. Creatinine + H2O <=> Creatine (R01884, EC 3.5.2.10). Catalysed by creatinine amidohydrolase: B0E33_11000, B0E33_15715.
- Creatinine <=> N-Methylhydantoin. Creatinine + H2O <=> N-Methylhydantoin + Ammonia (R02922, EC 3.5.4.21). Catalysed by cytosine/creatinine deaminase: B0E33_10975, B0E33_19430, B0E33_24415.
- L-Glutamate 5-semialdehyde <=> L-Glutamate. L-Glutamate 5-semialdehyde + NAD+ + H2O <=> L-Glutamate + NADH + H+ (R00245, EC 1.2.1.88). Catalysed by RHH-type transcriptional regulator, proline utilization regulon repressor / proline dehydrogenase / delta 1-pyrroline-5-carboxylate dehydrogenase: B0E33_07995.
- 3'-Phosphoadenylyl sulfate <=> Adenylyl sulfate. 3'-Phosphoadenylyl sulfate + H2O <=> Adenylyl sulfate + Orthophosphate (R00508, EC 3.1.3.7). Catalysed by 3'(2'), 5'-bisphosphate nucleotidase: B0E33_03335.
- Parapyruvate <=> Pyruvate. Parapyruvate <=> 2 Pyruvate (R00008, EC 4.1.3.17). Catalysed by 4-hydroxy-4-methyl-2-oxoglutarate aldolase: B0E33_20410.
- Galactitol <=> D-Tagatose. Galactitol + NAD+ <=> D-Tagatose + NADH + H+ (R02928, EC 1.1.1.16). Catalysed by galactitol 2-dehydrogenase / sorbitol dehydrogenase: B0E33_17710.
- D-Galactose <=> D-Galactono-1,4-lactone. D-Galactose + NAD+ <=> D-Galactono-1,4-lactone + NADH + H+ (R01094, EC 1.1.1.48). Catalysed by D-galactose 1-dehydrogenase: B0E33_03985; galactose dehydrogenase: B0E33_17030.
- D-Galactose <=> D-Galactono-1,4-lactone. D-Galactose + NADP+ <=> D-Galactono-1,4-lactone + NADPH + H+ (R01097, EC 1.1.1.120, 1.1.1.48). Catalysed by D-galactose 1-dehydrogenase: B0E33_03985; galactose dehydrogenase: B0E33_17030.
- Arabinan <=> L-Arabinose. Arabinan + H2O <=> Arabinan + L-Arabinose (R01762, EC 3.2.1.55). Catalysed by alpha-L-arabinofuranosidase: B0E33_29655.
- Raffinose <=> Sucrose. Raffinose + H2O <=> D-Galactose + Sucrose (R01103, EC 3.2.1.22). Catalysed by alpha-galactosidase: B0E33_17035.
- Raffinose <=> Melibiose. Raffinose + H2O <=> Melibiose + D-Fructose (R02410, EC 3.2.1.26). Catalysed by beta-fructofuranosidase: B0E33_03130.
- Melibiose <=> D-Glucose. Melibiose + H2O <=> D-Galactose + D-Glucose (R01101, EC 3.2.1.22). Catalysed by alpha-galactosidase: B0E33_17035.
- Stachyose <=> D-Gal alpha 1->6D-Gal alpha 1->6D-Glucose. Stachyose + H2O <=> D-Gal alpha 1->6D-Gal alpha 1->6D-Glucose + D-Fructose (R03635, EC 3.2.1.26). Catalysed by beta-fructofuranosidase: B0E33_03130.
- D-Gal alpha 1->6D-Gal alpha 1->6D-Glucose <=> D-Galactose. D-Gal alpha 1->6D-Gal alpha 1->6D-Glucose + H2O <=> D-Galactose + Melibiose (R05549, EC 3.2.1.22). Catalysed by alpha-galactosidase: B0E33_17035.
- Raffinose <=> Stachyose. Stachyose + H2O <=> Raffinose + D-Galactose (R03634, EC 3.2.1.22). Catalysed by alpha-galactosidase: B0E33_17035.
- sn-Glycerol 3-phosphate <=> Glycerone phosphate. sn-Glycerol 3-phosphate + NAD+ <=> Glycerone phosphate + NADH + H+ (R00842, EC 1.1.1.94). Catalysed by glycerol-3-phosphate dehydrogenase (NAD(P)+): B0E33_14495.
- sn-Glycerol 3-phosphate <=> Glycerone phosphate. sn-Glycerol 3-phosphate + NADP+ <=> Glycerone phosphate + NADPH + H+ (R00844, EC 1.1.1.94). Catalysed by glycerol-3-phosphate dehydrogenase (NAD(P)+): B0E33_14495.
- sn-Glycerol 3-phosphate <=> Glycerol. ATP + Glycerol <=> ADP + sn-Glycerol 3-phosphate (R00847, EC 2.7.1.30). Catalysed by glycerol kinase: B0E33_16630.
- sn-Glycerol 3-phosphate <=> Glycerone phosphate. sn-Glycerol 3-phosphate + FAD <=> Glycerone phosphate + FADH2 (R00848, EC 1.1.5.3). Catalysed by glycerol-3-phosphate dehydrogenase: B0E33_15680, B0E33_16625.
- sn-Glycerol 3-phosphate <=> 1-Acyl-sn-glycerol 3-phosphate. Acyl phosphate + sn-Glycerol 3-phosphate <=> 1-Acyl-sn-glycerol 3-phosphate + Orthophosphate (R12241, EC 2.3.1.275). Catalysed by acyl phosphate:glycerol-3-phosphate acyltransferase: B0E33_00215.
- Acylglycerone phosphate <=> O-Alkylglycerone phosphate. Acylglycerone phosphate + Long-chain alcohol <=> O-Alkylglycerone phosphate + Long-chain acid anion (R04311, EC 2.5.1.26). Catalysed by alkyldihydroxyacetonephosphate synthase: B0E33_28620.
- 1,2-Diacyl-sn-glycerol <=> Phosphatidate. ATP + 1,2-Diacyl-sn-glycerol <=> ADP + Phosphatidate (R02240, EC 2.7.1.107). Catalysed by diacylglycerol kinase (ATP): B0E33_06340, B0E33_13690.
- N-Acetyl-D-glucosamine 6-phosphate <=> D-Glucosamine 6-phosphate. N-Acetyl-D-glucosamine 6-phosphate + H2O <=> D-Glucosamine 6-phosphate + Acetate (R02059, EC 3.5.1.25). Catalysed by N-acetylglucosamine-6-phosphate deacetylase: B0E33_27230.
- N-Acetyl-D-glucosamine 6-phosphate <=> N-Acetylmuramic acid 6-phosphate. (R)-Lactate + N-Acetyl-D-glucosamine 6-phosphate <=> N-Acetylmuramic acid 6-phosphate + H2O (R08555, EC 4.2.1.126). Catalysed by N-acetylmuramic acid 6-phosphate etherase: B0E33_27245.
- 1-Aminocyclopropane-1-carboxylate <=> 2-Oxobutanoate. 1-Aminocyclopropane-1-carboxylate + H2O <=> 2-Oxobutanoate + Ammonia (R00997, EC 3.5.99.7). Catalysed by 1-aminocyclopropane-1-carboxylate deaminase: B0E33_21635.
- Lactosylceramide <=> Globotriaosylceramide. H2O + Globotriaosylceramide <=> D-Galactose + Lactosylceramide (R05961, EC 3.2.1.22). Catalysed by alpha-galactosidase: B0E33_17035.
- Globotriaosylceramide <=> Globoside. H2O + Globoside <=> N-Acetyl-D-galactosamine + Globotriaosylceramide (R05963, EC 3.2.1.52). Catalysed by hexosaminidase: B0E33_27315.
- GM3 <=> GM2. GM2 + H2O <=> GM3 + N-Acetyl-D-galactosamine (R06004, EC 3.2.1.52). Catalysed by hexosaminidase: B0E33_27315.
- 5-Dehydro-4-deoxy-D-glucuronate <=> (4S)-4,6-Dihydroxy-2,5-dioxohexanoate (R04383, EC 5.3.1.17). Catalysed by 4-deoxy-L-threo-5-hexosulose-uronate ketol-isomerase: B0E33_18160.
- 4-Deoxy-L-threo-hex-4-enopyranuronate <=> 5-Dehydro-4-deoxy-D-glucuronate (R13196, EC 4.2.99.25). Catalysed by unsaturated pyranuronate lyase: B0E33_18165.
- CDP-diacylglycerol <=> Phosphatidylglycerophosphate. CDP-diacylglycerol + sn-Glycerol 3-phosphate <=> CMP + Phosphatidylglycerophosphate (R01801, EC 2.7.8.5). Catalysed by CDP-diacylglycerol---glycerol-3-phosphate 3-phosphatidyltransferase: B0E33_19565.
- Cardiolipin <=> Phosphatidylglycerol. 2 Phosphatidylglycerol <=> Cardiolipin + Glycerol (R07390, EC 2.7.8.-). Catalysed by cardiolipin synthase A/B: B0E33_27360.
- Cardiolipin <=> Phosphatidylglycerol. Phosphatidylglycerol + Phosphatidylethanolamine <=> Cardiolipin + Ethanolamine (R11062, EC 2.7.8.-). Catalysed by cardiolipin synthase C: B0E33_18550.
- D-Glucose 6-phosphate <=> D-Glucose. ATP + D-Glucose <=> ADP + D-Glucose 6-phosphate (R00299, EC 2.7.1.2). Catalysed by glucokinase: B0E33_07985, B0E33_11165.
- D-Glucose 6-phosphate <=> D-Fructose 6-phosphate (R00771, EC 5.3.1.9). Catalysed by glucose-6-phosphate isomerase: B0E33_21810.
- D-Ornithine <=> 5-Amino-2-oxopentanoic acid. D-Ornithine + 2-Oxo acid <=> 5-Amino-2-oxopentanoic acid + D-Amino acid (R02459, EC 2.6.1.21). Catalysed by D-alanine transaminase: B0E33_26285.
- Lactosylceramide sulfate <=> Gangliotriaosylceramide-II3 sulfate. Gangliotriaosylceramide-II3 sulfate + H2O <=> Lactosylceramide sulfate + N-Acetyl-D-galactosamine (R12963, EC 3.2.1.52). Catalysed by hexosaminidase: B0E33_27315.
- Glutathione <=> Cys-Gly. Glutathione + H2O <=> Cys-Gly + L-Glutamate (R00494, EC 3.4.19.13). Catalysed by gamma-glutamyltranspeptidase / glutathione hydrolase: B0E33_11320, B0E33_13035, B0E33_13970.
- Cys-Gly <=> Glycine + L-Cysteine. Cys-Gly + H2O <=> L-Cysteine + Glycine (R00899, EC 3.4.11.1, 3.4.11.2). Catalysed by leucyl aminopeptidase: B0E33_00600, B0E33_07780; aminopeptidase N: B0E33_03010.
- Glutathione <=> (5-L-Glutamyl)-L-amino acid. Glutathione + L-Amino acid <=> Cys-Gly + (5-L-Glutamyl)-L-amino acid (R01262, EC 2.3.2.2). Catalysed by gamma-glutamyltranspeptidase / glutathione hydrolase: B0E33_11320, B0E33_13035, B0E33_13970.
- Glutathione <=> R-S-Glutathione. RX + Glutathione <=> Halide + R-S-Glutathione (R03522, EC 2.5.1.18). Catalysed by glutathione S-transferase: B0E33_03045, B0E33_03350, B0E33_04635, B0E33_05050, B0E33_05190, B0E33_06240, B0E33_06275, B0E33_12520, B0E33_13905, B0E33_19775, B0E33_22540, B0E33_22780, B0E33_23410, B0E33_25140, B0E33_28180, B0E33_28790, B0E33_29725.
- R-S-Glutathione <=> R-S-Cysteinylglycine. R-S-Glutathione + H2O <=> R-S-Cysteinylglycine + L-Glutamate (R03916, EC 2.3.2.2). Catalysed by gamma-glutamyltranspeptidase / glutathione hydrolase: B0E33_11320, B0E33_13035, B0E33_13970.
- R-S-Cysteinylglycine <=> S-Substituted L-cysteine. R-S-Cysteinylglycine + H2O <=> S-Substituted L-cysteine + Glycine (R04951, EC 3.4.11.1, 3.4.11.2). Catalysed by leucyl aminopeptidase: B0E33_00600, B0E33_07780; aminopeptidase N: B0E33_03010.
- Glutathione disulfide <=> Glutathione. 2 Glutathione + NADP+ <=> Glutathione disulfide + NADPH + H+ (R00115, EC 1.8.1.7). Catalysed by glutathione reductase (NADPH): B0E33_00985.
- Glutathione <=> 5-Oxoproline + Cys-Gly. Glutathione <=> Cys-Gly + 5-Oxoproline (R11861, EC 4.3.2.7). Catalysed by glutathione-specific gamma-glutamylcyclotransferase: B0E33_00965, B0E33_12725.
- Glutathione disulfide <=> Glutathione. Hydrogen peroxide + 2 Glutathione <=> Glutathione disulfide + 2 H2O (R00274, EC 1.11.1.9). Catalysed by glutathione peroxidase: B0E33_08635.
- Glutathione disulfide <=> Glutathione. 2 Glutathione + ROOH <=> Glutathione disulfide + H2O + ROH (R12578, EC 1.11.1.27). Catalysed by glutaredoxin/glutathione-dependent peroxiredoxin: B0E33_06375.
- L-Fuculose 1-phosphate <=> Glycerone phosphate. L-Fuculose 1-phosphate <=> Glycerone phosphate + (S)-Lactaldehyde (R02262, EC 4.1.2.17). Catalysed by L-fuculose-phosphate aldolase: B0E33_14280.
- L-Fucose <=> L-Fucono-1,5-lactone. L-Fucose + NAD+ <=> L-Fucono-1,5-lactone + NADH + H+ (R08926, EC 1.1.1.122). Catalysed by D-threo-aldose 1-dehydrogenase: B0E33_02515, B0E33_29210.
- Nitroalkane <=> Nitrite. Ethylnitronate + Oxygen + Reduced FMN <=> Acetaldehyde + Nitrite + FMN + H2O (R00025, EC 1.13.12.16). Catalysed by nitronate monooxygenase: B0E33_10750, B0E33_11920.
- (R)-Malate <=> Pyruvate. (R)-Malate + NAD+ <=> Pyruvate + CO2 + NADH + H+ (R00215, EC 1.1.1.83). Catalysed by tartrate dehydrogenase/decarboxylase / D-malate dehydrogenase: B0E33_20365, B0E33_20370.
- 4-Carboxy-4-hydroxy-2-oxoadipate <=> Oxaloacetate. 4-Carboxy-4-hydroxy-2-oxoadipate <=> Oxaloacetate + Pyruvate (R00350, EC 4.1.3.17). Catalysed by 4-hydroxy-4-methyl-2-oxoglutarate aldolase: B0E33_20410.
- 4-Hydroxy-2-oxoglutarate <=> Glyoxylate. 4-Hydroxy-2-oxoglutarate <=> Pyruvate + Glyoxylate (R00470, EC 4.1.3.42). Catalysed by 2-dehydro-3-deoxyphosphogluconate aldolase / (4S)-4-hydroxy-2-oxoglutarate aldolase: B0E33_21835.
- Formamide <=> Ammonia. Formamide + H2O <=> Formate + Ammonia (R00524, EC 3.5.1.49). Catalysed by formamidase: B0E33_04255.
- Nitrile <=> Ammonia. Nitrile + 2 H2O <=> Carboxylate + Ammonia (R00540, EC 3.5.5.1). Catalysed by nitrilase: B0E33_09910, B0E33_19585.
- ITP <=> IMP. ITP + H2O <=> IMP + Diphosphate (R00720, EC 3.6.1.66). Catalysed by XTP/dITP diphosphohydrolase: B0E33_12050; nucleoside triphosphate diphosphatase: B0E33_26300.
- ITP <=> IDP. ATP + IDP <=> ADP + ITP (R00722, EC 2.7.4.6). Catalysed by nucleoside-diphosphate kinase: B0E33_00555.
- Ethanol <=> Acetaldehyde. Ethanol + NAD+ <=> Acetaldehyde + NADH + H+ (R00754, EC 1.1.1.1). Catalysed by S-(hydroxymethyl)glutathione dehydrogenase / alcohol dehydrogenase: B0E33_27790.
- Mannitol <=> D-Fructose. Mannitol + NAD+ <=> D-Fructose + NADH + H+ (R00868, EC 1.1.1.67). Catalysed by mannitol 2-dehydrogenase: B0E33_17705.
- D-Sorbitol <=> D-Fructose. D-Sorbitol + NAD+ <=> D-Fructose + NADH + H+ (R00875, EC 1.1.1.-). Catalysed by galactitol 2-dehydrogenase / sorbitol dehydrogenase: B0E33_17710.
- Dolichyl phosphate D-mannose <=> GDP-mannose + Dolichyl phosphate. GDP-mannose + Dolichyl phosphate <=> GDP + Dolichyl phosphate D-mannose (R01009, EC 2.4.1.83). Catalysed by dolichol-phosphate mannosyltransferase: B0E33_06735.
- D-Ribose <=> D-Ribose 5-phosphate. ATP + D-Ribose <=> ADP + D-Ribose 5-phosphate (R01051, EC 2.7.1.15). Catalysed by ribokinase: B0E33_02375, B0E33_07890.
- O-Acetyl-L-homoserine <=> L-Homocysteine. O-Acetyl-L-homoserine + Hydrogen sulfide <=> L-Homocysteine + Acetate (R01287, EC 2.5.1.49). Catalysed by O-acetylhomoserine (thiol)-lyase: B0E33_01215.
- Acyl-[acyl-carrier protein] <=> trans-2,3-Dehydroacyl-[acyl-carrier protein]. Acyl-[acyl-carrier protein] + NADP+ <=> trans-2,3-Dehydroacyl-[acyl-carrier protein] + NADPH + H+ (R01404, EC 1.3.1.10). Catalysed by enoyl-[acyl-carrier protein] reductase I: B0E33_03740, B0E33_05670, B0E33_07285, B0E33_12280.
- 5-Methylcytosine <=> Thymine. 5-Methylcytosine + H2O <=> Thymine + Ammonia (R01411, EC 3.5.4.1). Catalysed by cytosine/creatinine deaminase: B0E33_10975, B0E33_19430, B0E33_24415.
- 1,4-beta-D-Xylan <=> D-Xylose. D-Xylose + 1,4-beta-D-Xylan <=> 1,4-beta-D-Xylan + H2O (R01433, EC 3.2.1.37). Catalysed by xylan 1,4-beta-xylosidase: B0E33_11130.
- D-Xylonate <=> 2-Dehydro-3-deoxy-D-xylonate. D-Xylonate <=> 2-Dehydro-3-deoxy-D-xylonate + H2O (R02429, EC 4.2.1.82). Catalysed by xylonate dehydratase: B0E33_11635.
- D-Xylose <=> D-Xylulose (R01432, EC 5.3.1.5). Catalysed by xylose isomerase: B0E33_10920.
- Cob(I)alamin <=> Cobamide coenzyme. ATP + Cob(I)alamin <=> Triphosphate + Cobamide coenzyme (R01492, EC 2.5.1.17). Catalysed by cob(I)alamin adenosyltransferase: B0E33_12590; cob(I)alamin adenosyltransferase: B0E33_27200.
- Deoxycytidine <=> dCMP. dCMP + H2O <=> Deoxycytidine + Orthophosphate (R01664, EC 3.1.3.5, 3.1.3.89). Catalysed by 5'/3'-nucleotidase: B0E33_26965; 5'-nucleotidase: B0E33_05910; 5'-nucleotidase / UDP-sugar diphosphatase: B0E33_04025.
- Butanoic acid <=> Butanoyl-CoA. Butanoyl-CoA + Acetate <=> Butanoic acid + Acetyl-CoA (R01179, EC 2.8.3.8). Catalysed by acetate CoA/acetoacetate CoA-transferase alpha subunit: B0E33_21140; acetate CoA/acetoacetate CoA-transferase beta subunit: B0E33_21135.
- Pyridoxal <=> Pyridoxamine. Pyridoxamine + H2O + Oxygen <=> Pyridoxal + Ammonia + Hydrogen peroxide (R01710, EC 1.4.3.5). Catalysed by pyridoxamine 5'-phosphate oxidase: B0E33_05430.
- Pyridoxal <=> Pyridoxine. Pyridoxine + Oxygen <=> Pyridoxal + Hydrogen peroxide (R01711, EC 1.4.3.5). Catalysed by pyridoxamine 5'-phosphate oxidase: B0E33_05430.
- (R)-S-Lactoylglutathione <=> (R)-Lactate. (R)-S-Lactoylglutathione + H2O <=> Glutathione + (R)-Lactate (R01736, EC 3.1.2.6). Catalysed by hydroxyacylglutathione hydrolase: B0E33_12935, B0E33_19810.
- O-Acetyl-L-homoserine <=> L-Homoserine. Acetyl-CoA + L-Homoserine <=> CoA + O-Acetyl-L-homoserine (R01776, EC 2.3.1.31). Catalysed by homoserine O-acetyltransferase/O-succinyltransferase: B0E33_12955, B0E33_29855.
- Quinate <=> 3-Dehydroquinate. Quinate + NAD+ <=> 3-Dehydroquinate + NADH + H+ (R01872, EC 1.1.1.24). Catalysed by quinate/shikimate dehydrogenase (NAD+): B0E33_20240.
- O-Acetyl-L-homoserine <=> L-Homocysteine. O-Acetyl-L-homoserine + Thiosulfate + Thioredoxin + H+ <=> L-Homocysteine + Sulfite + Thioredoxin disulfide + Acetate (R02026). Catalysed by cystathionine gamma-synthase: B0E33_28205; O-acetylhomoserine (thiol)-lyase: B0E33_01215.
- Imidazole-4-acetaldehyde <=> Imidazole-4-acetate. Imidazole-4-acetaldehyde + NAD+ + H2O <=> Imidazole-4-acetate + NADH + H+ (R04065, EC 1.2.1.3). Catalysed by aldehyde dehydrogenase (NAD+): B0E33_02410, B0E33_05500, B0E33_15180, B0E33_23035.
- (S)-Lactaldehyde <=> Methylglyoxal. (S)-Lactaldehyde + NAD+ <=> Methylglyoxal + NADH + H+ (R10715, EC 1.1.1.6). Catalysed by glycerol dehydrogenase: B0E33_28590.
- Nicotinamide-beta-riboside <=> Nicotinamide. Nicotinamide-beta-riboside + Orthophosphate <=> Nicotinamide + alpha-D-Ribose 1-phosphate (R02294, EC 2.4.2.1). Catalysed by purine-nucleoside phosphorylase: B0E33_07930.
- Nicotinamide-beta-riboside <=> Nicotinamide D-ribonucleotide. Nicotinamide D-ribonucleotide + H2O <=> Nicotinamide-beta-riboside + Orthophosphate (R02323, EC 3.1.3.5). Catalysed by 5'/3'-nucleotidase: B0E33_26965; 5'-nucleotidase / UDP-sugar diphosphatase: B0E33_04025.
- Nicotinamide D-ribonucleotide <=> NAD+. NAD+ + H2O <=> AMP + Nicotinamide D-ribonucleotide (R00103, EC 3.6.1.22, 3.6.1.9). Catalysed by NAD+ diphosphatase: B0E33_09230; nucleoside triphosphate diphosphatase: B0E33_26300.
- Nicotinamide D-ribonucleotide <=> NAD+. ATP + Nicotinamide D-ribonucleotide <=> Diphosphate + NAD+ (R00137, EC 2.7.7.1, 2.7.7.18). Catalysed by nicotinate-nucleotide adenylyltransferase: B0E33_04695; bifunctional NMN adenylyltransferase/nudix hydrolase: B0E33_01095.
- Nicotinamide D-ribonucleotide <=> Nicotinamide. Nicotinamide D-ribonucleotide + Diphosphate <=> Nicotinamide + 5-Phospho-alpha-D-ribose 1-diphosphate (R01271, EC 2.4.2.12). Catalysed by nicotinamide phosphoribosyltransferase: B0E33_01090.

This pathway is Metabolic pathways - Roseibium algicola.
KEGG pathway lagg01100
